Generated by homology with MetaCyc database (JunGeng/Microbiota-D3): superpathway of glucose and xylose degradation
Organism: Bilophila wadsworthia ATCC 49260
6 reactions and 10 genes.

- 2-phospho-D-glycerate <=> 3-phospho-D-glycerate in the system. 2,3-bisphosphoglycerate-independent phosphoglycerate mutase;2,3-bisphosphoglycerate-dependent phosphoglycerate mutase;cofactor-independent phosphoglycerate mutase (EC 5.4.2.12), encoded by WP_029436956.1.
- ATP + 3-phospho-D-glycerate <=> ADP + 3-phospho-D-glyceroyl-phosphate in the system. phosphoglycerate kinase;3-phosphoglycerate kinase (EC 2.7.2.3), encoded by WP_005026260.1 or tpiA [WP_005029422.1].
- D-glyceraldehyde 3-phosphate + NAD+ + phosphate <=> 3-phospho-D-glyceroyl-phosphate + NADH + H+ in the system. glyceraldehyde-3-phosphate dehydrogenase;NAD-dependent glyceraldehyde-3-phosphate dehydrogenase;NAD+-dependent glyceraldehyde-3-phosphate dehydrogenase;glyceraldehyde 3-phosphate dehydrogenase (EC 1.2.1.12), encoded by WP_009733258.1 or WP_029435861.1.
- D-erythrose 4-phosphate + D-xylulose 5-phosphate <=> beta-D-fructofuranose 6-phosphate + D-glyceraldehyde 3-phosphate in the system. transketolase;D-fructose 6-phosphate:D-glyceraldehyde-3-phosphate glycolaldehydetransferase (EC 2.2.1.1), encoded by WCP94_RS01965 [WP_029434542.1] or WP_029435740.1 or WP_029436006.1.
- 2-phospho-D-glycerate <=> phosphoenolpyruvate + H2O in the system. enolase;phosphoglycerate enolase;phosphopyruvate hydratase (EC 4.2.1.11), encoded by eno [WP_005025332.1].
- ADP + phosphoenolpyruvate + H+ => ATP + pyruvate in the system. pyruvate kinase (EC 2.7.1.40), encoded by WP_029436310.1.

Genes: WP_009733258.1, WP_029435861.1, WP_029436956.1, WCP94_RS01965, WP_029435740.1, WP_029436006.1, eno, WP_005026260.1, tpiA, WP_029436310.1